Sphingolipid metabolism - Synechococcus sp. CC9311
KEGG pathway syg00600
Organism: Synechococcus sp. CC9311 (Prokaryotes > Bacteria > Cyanobacteriota > Synechococcus)
Genes are placed on KEGG's reference pathway by orthology. The organism may not use every step.
Class: Metabolism > Lipid metabolism

## Reactions
- Glucosylceramide => N-Acylsphingosine. Glucosylceramide + H2O <=> D-Glucose + N-Acylsphingosine (R01498, EC 3.2.1.45). Catalysed by non-lysosomal glucosylceramidase: sync_0818.
- D-Glucosylsphingosine => Sphingosine. D-Glucosylsphingosine + H2O <=> D-Glucose + Sphingosine (R13178, EC 3.2.1.45). Catalysed by non-lysosomal glucosylceramidase: sync_0818.
